De Novo Triacylglycerol Biosynthesis TG(14:1(9Z)/22:1(13Z)/22:1(13Z)) (SMP0020905, PW021780)

Organism: Homo sapiens
Category: Metabolic

Description
A triglyceride (TG, triacylglycerol, TAG, or triacylglyceride) is an ester derived from glycerol and three fatty acids. Triglycerides are the main constituents of body fat in humans and other animals, as well as vegetable fat. They are also present in the blood to enable the bidirectional transference of adipose fat and blood glucose from the liver, and are a major component of human skin oils. (Wikipedia) De novo biosynthesis of triglycerides is also known as the phosphatidic acid pathway, and it is mainly associated with the liver and adipose tissue. All membrane-localized enzymes are coloured dark green in the image. First, dihydroxyacetone phosphate (or glycerone phosphate) from glycolysis is used by the cytosolic enzyme glycerol-3-phosphate dehydrogenase [NAD(+)] to synthesize sn-glycerol 3-phosphate. Second, the mitochondrial outer membrane enzyme glycerol-3-phosphate acyltransferase esterifies an acyl-group to the sn-1 position of sn-glycerol 3-phosphate to form 1-acyl-sn-glycerol 3-phosphate (lysophosphatidic acid or LPA). The next three steps are localized to the endoplasmic reticulum membrane. The enzyme 1-acyl-sn-glycerol-3-phosphate acyltransferase converts LPA into phosphatidic acid (1,2-diacyl-sn-glycerol 3-phosphate) by esterifying an acyl-group to the sn-2 position of the glycerol backbone. Next, magnesium-dependent phosphatidate phosphatase catalyzes the conversion of phosphatidic acid into diacylglycerol. Last, the enzyme diacylglycerol O-acyltransferase synthesizes triacylglycerol from diacylglycerol and a fatty acyl-CoA.

Reactions
1. NADH + Dihydroxyacetone phosphate + Hydrogen Ion => NAD + Glycerol 3-phosphate; enzyme: Glycerol-3-phosphate dehydrogenase [NAD(+)], cytoplasmic (GPD1)
2. Myristoleoyl-CoA + Glycerol 3-phosphate => Coenzyme A + LPA(14:1(9Z)/0:0); enzyme: Glycerol-3-phosphate acyltransferase 1, mitochondrial (GPAM)
3. LPA(14:1(9Z)/0:0) + Erucoyl-CoA => Coenzyme A + PA(14:1(9Z)/22:1(13Z)); enzyme: 1-acyl-sn-glycerol-3-phosphate acyltransferase alpha (AGPAT1)
4. Water + PA(14:1(9Z)/22:1(13Z)) => DG(14:1(9Z)/22:1(13Z)/0:0) + Phosphate; enzyme: Phosphatidate phosphatase LPIN1 (LPIN1)
5. DG(14:1(9Z)/22:1(13Z)/0:0) + Erucoyl-CoA => TG(14:1(9Z)/22:1(13Z)/22:1(13Z)) + Coenzyme A; enzyme: Diacylglycerol O-acyltransferase 1 (DGAT1)

Linked pathways
Glycolysis via Dihydroxyacetone phosphate

Proteins
Glycerol-3-phosphate acyltransferase 1, mitochondrial (GPAM, Q9HCL2); Glycerol-3-phosphate dehydrogenase [NAD(+)], cytoplasmic (GPD1, P21695); 1-acyl-sn-glycerol-3-phosphate acyltransferase alpha (AGPAT1, Q99943); Diacylglycerol O-acyltransferase 1 (DGAT1, O75907); Phosphatidate phosphatase LPIN1 (LPIN1, Q14693)

Metabolites
Coenzyme A; DG(14:1(9Z)/22:1(13Z)/0:0); Dihydroxyacetone phosphate; Erucoyl-CoA; Glycerol 3-phosphate; Hydrogen Ion; LPA(14:1(9Z)/0:0); Myristoleoyl-CoA; NAD; NADH; PA(14:1(9Z)/22:1(13Z)); Phosphate; TG(14:1(9Z)/22:1(13Z)/22:1(13Z)); Water

References
PMID 18238778, PMID 21873652, PMID 16214399, PMID 8944226, PMID 24549054, PMID 7772607, PMID 14702039, PMID 17974005